Path2Models BMID000000142591: Fructose and mannose metabolism
Organism: Thermotoga maritima (strain ATCC 43589 / MSB8 / DSM 3109 / JCM 10099)
15 reactions and 12 genes.
The model assigns no subsystems; reactions are grouped by the KEGG pathway of their KEGG reaction, so a group may be only a fragment of its pathway. Arrows are two-way because the pipeline did not curate directions.

- H(+) + D-fructofuranose 1,6-bisphosphate(4-) + ADP <=> ATP + beta-D-fructofuranose 6-phosphate(2-) in the intracellular. ATP:D-fructose-6-phosphate 1-phosphotransferase (EC 2.7.1.11), encoded by MetaCyc_GC6P_302_MONOMER or MetaCyc_GC6P_222_MONOMER. KEGG R00756, R04779.
- beta-D-fructofuranose 6-phosphate(2-) <=> D-mannopyranose 6-phosphate(2-) in the intracellular. D-mannose-6-phosphate aldose-ketose-isomerase (EC 5.3.1.8), encoded by MetaCyc_GC6P_762_MONOMER. KEGG R00772, R01819.
- alpha-D-mannose 1-phosphate(2-) <=> D-mannopyranose 6-phosphate(2-) in the intracellular. D-mannose 6-phosphate 1,6-phosphomutase (EC 5.4.2.8), encoded by MetaCyc_GC6P_796_MONOMER. KEGG R01818.
- H(+) + ADP + beta-D-fructofuranose 6-phosphate(2-) <=> beta-D-fructofuranose + ATP in the intracellular. ATP:D-fructose 6-phosphotransferase (EC 2.7.1.1, 2.7.1.4), encoded by MetaCyc_GC6P_309_MONOMER. KEGG R00760, R00867.
- H(+) + D-fructofuranose 1,6-bisphosphate(4-) + phosphate <=> diphosphate(3-) + beta-D-fructofuranose 6-phosphate(2-) in the intracellular. diphosphate:D-fructose-6-phosphate 1-phosphotransferase (EC 2.7.1.90), encoded by MetaCyc_GC6P_302_MONOMER. KEGG R00764, R02073.
- H2O + D-fructofuranose 1,6-bisphosphate(4-) <=> beta-D-fructofuranose 6-phosphate(2-) + phosphate in the intracellular. D-Fructose-1,6-bisphosphate 1-phosphohydrolase (EC 3.1.3.11), encoded by MetaCyc_GC6P_676_MONOMER. KEGG R00762, R04780.
- H(+) + GTP + alpha-D-mannose 1-phosphate(2-) <=> diphosphate(3-) + GDP-alpha-D-mannose in the intracellular. GTP:alpha-D-mannose-1-phosphate guanylyltransferase (EC 2.7.7.13), encoded by MetaCyc_GC6P_1062_MONOMER. KEGG R00885.
- H(+) + GDP-alpha-D-mannose + phosphate <=> H(+) + GDP(2-) + alpha-D-mannose 1-phosphate(2-) in the intracellular. GDP:D-mannose-1-phosphate guanylyltransferase (EC 2.7.7.22), encoded by MetaCyc_GC6P_1062_MONOMER. KEGG R00883.
- D-fructofuranose 1,6-bisphosphate(4-) <=> D-glyceraldehyde 3-phosphate + glycerone phosphate in the intracellular. D-fructose-1,6-bisphosphate D-glyceraldehyde-3-phosphate-lyase (glycerone-phosphate-forming) (EC 4.1.2.13), encoded by MetaCyc_GC6P_286_MONOMER. KEGG R01068, R01070.
- glycerone phosphate <=> D-glyceraldehyde 3-phosphate in the intracellular. D-glyceraldehyde-3-phosphate aldose-ketose-isomerase (EC 5.3.1.1), encoded by MetaCyc_GC6P_715_MONOMER. KEGG R01015.
- D-glyceraldehyde + glycerone phosphate <=> D-fructofuranose 1-phosphate(2-) in the intracellular. D-Fructose 1-phosphate D-glyceraldehyde-3-phosphate-lyase (EC 4.1.2.13), encoded by MetaCyc_GC6P_286_MONOMER. KEGG R02568.
- (S)-lactaldehyde + glycerone phosphate <=> L-fuculose 1-phosphate(2-) in the intracellular. L-Fuculose-1-phosphate lactaldehyde-lyase (EC 4.1.2.17), encoded by MetaCyc_GC6P_296_MONOMER. KEGG R02262.
- H(+) + L-fuculose 1-phosphate(2-) + ADP <=> L-fuculose + ATP in the intracellular. ATP:L-fuculose 1-phosphotransferase (EC 2.7.1.51), no gene assigned. KEGG R03241.
- L-fuculose <=> L-fucose in the intracellular. L-fucose aldose-ketose-isomerase (EC 5.3.1.25, 5.3.1.3), encoded by MetaCyc_GC6P_320_MONOMER. KEGG R03163.
- (S)-lactaldehyde + glycerone phosphate <=> L-rhamnulose 1-phosphate(2-) in the intracellular. L-Rhamnulose-1-phosphate lactaldehyde-lyase (EC 4.1.2.19), encoded by MetaCyc_GC6P_1101_MONOMER. KEGG R02263.

Genes: MetaCyc_GC6P_320_MONOMER, MetaCyc_GC6P_796_MONOMER, MetaCyc_GC6P_762_MONOMER, MetaCyc_GC6P_309_MONOMER, MetaCyc_GC6P_302_MONOMER, MetaCyc_GC6P_222_MONOMER, MetaCyc_GC6P_286_MONOMER, MetaCyc_GC6P_715_MONOMER, MetaCyc_GC6P_296_MONOMER, MetaCyc_GC6P_1062_MONOMER, MetaCyc_GC6P_1101_MONOMER, MetaCyc_GC6P_676_MONOMER